A KEGG organism pathway
Organism: Escherichia coli 55989 (EAEC) (Prokaryotes > Bacteria > Enterobacteria > Escherichia)
Genes are placed on KEGG's reference pathway by orthology. The organism may not use every step.

[Genes]
- holE (EC55989_2020): DNA polymerase III, theta subunit [K02345; EC 2.7.7.7]
- dnaQ (EC55989_0214): DNA polymerase III epsilon subunit [K02342; EC 2.7.7.7]
- dnaE (EC55989_0178): DNA polymerase III alpha subunit [K02337; EC 2.7.7.7]
- dnaX (EC55989_0483): DNA polymerase III/DNA elongation factor III, tau and gamma subunits [K02343; EC 2.7.7.7]
- holB (EC55989_1211): DNA polymerase III, delta prime subunit [K02341; EC 2.7.7.7]
- holA (EC55989_0632): DNA polymerase III, delta subunit [K02340; EC 2.7.7.7]
- holD (EC55989_5033): DNA polymerase III, psi subunit [K02344; EC 2.7.7.7]
- holC (EC55989_4817): DNA polymerase III, chi subunit [K02339; EC 2.7.7.7]
- dnaN (EC55989_4170): DNA polymerase III, beta subunit [K02338; EC 2.7.7.7]
- P (EC55989_2633): P protein; replicative DNA helicase [K02314; EC 5.6.2.3]
- dnaB (EC55989_4545): replicative DNA helicase [K02314; EC 5.6.2.3]
- dnaG (EC55989_3481): DNA primase [K02316; EC 2.7.7.101]
- EC55989_2646: conserved hypothetical protein [K03111]
- ssb (EC55989_4553): Single-stranded DNA-binding protein [K03111]
- rnhA (EC55989_0213): ribonuclease HI, degrades RNA of DNA-RNA hybrids [K03469; EC 3.1.26.4]
- rnhB (EC55989_0177): ribonuclease HII, degrades RNA of DNA-RNA hybrids [K03470; EC 3.1.26.4]
- polA (EC55989_4339): fused DNA polymerase I 5'->3' exonuclease; 3'->5' polymerase; 3'->5' exonuclease [K02335; EC 2.7.7.7]
- ligA (EC55989_2701): DNA ligase, NAD(+)-dependent [K01972; EC 6.5.1.2]
- ligB (EC55989_4112): DNA ligase, NAD(+)-dependent [K01972; EC 6.5.1.2]

Name of this pathway: DNA replication - Escherichia coli 55989 (EAEC)
KEGG pathway eck03030
Class: Genetic Information Processing > Replication and repair
